Histidine metabolism in Bifidobacterium adolescentis
Subsystem of 1680.104 (emmamglass/ProbioticsAndWomensHealth), a genome-scale metabolic model of Bifidobacterium adolescentis. It holds 9 reactions and 10 genes.
The model file names no subsystems; reactions are grouped by the subsystem or pathway that their identifiers have in BiGG, VMH, KEGG or MetaCyc, so a group may be only a fragment of its pathway.
Identifiers like bad:BAD_0795 are KEGG genes, often of other species, which seem to stand in for this genome's matching genes.

1. Phosphoribosyladenosine Triphosphate:Pyrophosphate Phosphoribosyltransferase (rxn19213_c), EC 2.4.2.17
   PRPP + ATP → Phosphoribosyl-ATP + PPi + H+  (cytosol)
   Genes: bad:BAD_0795

2. Phosphoribosyl-Atp Pyrophosphatase (rxn19898_c), EC 3.6.1.31
   H2O + Phosphoribosyl-ATP → Phosphoribosyl-AMP + PPi + 2 H+  (cytosol)
   Genes: badl:BADO_0843 or vff:VITFI_CDS0187

3. 1-(5-phospho-D-ribosyl)-AMP 1,6-hydrolase (rxn30697_c), EC 3.5.4.19
   H2O + Phosphoribosyl-AMP ⇌ phosphoribosylformiminoaicar-phosphate  (cytosol)
   Genes: bad:BAD_0788 or vff:VITFI_CDS0187

4. 1-(5-Phosphoribosyl)-5-[(5-Phosphoribosylamino)Methylideneamino]Imidazole-4-Carboxamide Ketol-Isomerase (rxn20608_c), EC 5.3.1.16
   phosphoribosylformiminoaicar-phosphate ⇌ phosphoribulosylformimino-AICAR-phosphate  (cytosol)
   Genes: mta:Moth_2032

5. GLUTAMIDOTRANS-RXN (rxn19830_c), EC 2.4.2.-, 4.1.3.-, 4.3.2.10
   phosphoribulosylformimino-AICAR-phosphate + L-Glutamine → D-erythro-imidazol-glycerol-phosphate + L-Glutamate + H+ + AICAR  (cytosol)
   Genes: bad:BAD_0787 or bad:BAD_1125

6. 5-Amino-2-oxopentanoate:2-oxoglutarate aminotransferase (rxn38148_c), EC 2.6.1.9
   imidazole acetol-phosphate + L-Glutamate ⇌ L-histidinol-phosphate + 2-Oxoglutarate  (cytosol)
   Genes: bad:BAD_1128

7. D-erythro-1-(Imidazol-4-yl)glycerol 3-phosphate hydro-lyase (rxn30708_c), EC 4.2.1.19
   D-erythro-imidazol-glycerol-phosphate → H2O + imidazole acetol-phosphate  (cytosol)
   Genes: badl:BADO_1185

8. Histidinol dehydrogenase (rxn19896_c), EC 1.1.1.23
   L-Histidinol + NAD ⇌ NADH + H+ + L-Histidinal  (cytosol)
   Genes: bad:BAD_1129

9. Histidinal dehydrogenase (rxn19892_c), EC 1.1.1.23
   L-Histidinal + H2O + NAD ⇌ L-Histidine + NADH + 2 H+  (cytosol)
   Genes: bad:BAD_1129